Eubacterium_5 (cgj-tang/MAMBO_MCMC_run): Riboflavin metabolism
Organism: an organism or community that the file does not name
5 reactions and 3 genes.
The model file names no subsystems; reactions are grouped by the subsystem or pathway that their identifiers have in BiGG, VMH, KEGG or MetaCyc, so a group may be only a fragment of its pathway.

1. ATP:riboflavin 5'-phosphotransferase (rxn00392_c0), EC 2.7.1.26
   ATP + Riboflavin ⇌ ADP + FMN  (cytosol_0)
   Genes: (kb|g.1781.peg.1282) and (kb|g.1781.peg.1282)

2. ATP:FMN adenylyltransferase (rxn00122_c0), EC 2.7.7.2
   ATP + FMN → PPi + FAD  (cytosol_0)
   Genes: (kb|g.1781.peg.1282) and (kb|g.1781.peg.1282)

3. GTP 7,8-8,9-dihydrolase (pyrophosphate-forming) (rxn00300_c0), EC 3.5.4.25
   3 H2O + GTP → PPi + Formate + H+ + 2,5-Diamino-6-(5'-phosphoribosylamino)-4-pyrimidineone  (cytosol_0)
   Genes: kb|g.1781.peg.1629

4. 3,4-Dihydroxy-2-butanone 4-phosphate synthase (rxn05040_c0), EC 4.1.99.12
   D-Ribulose5-phosphate → Formate + H+ + 3-4-dihydroxy-2-butanone4-phosphate  (cytosol_0)
   Genes: unknown gene and (kb|g.1781.peg.1629)

5. 6,7-Dimethyl-8-(1-D-ribityl)lumazine:6,7-dimethyl-8-(1-D-ribityl) (rxn03080_c0), EC 2.5.1.78
   4--1-D-Ribitylamino-5-aminouracil + 3-4-dihydroxy-2-butanone4-phosphate ⇌ 2 H2O + Phosphate + H+ + 6-7-Dimethyl-8--1-D-ribityllumazine  (cytosol_0)
   Genes: kb|g.1781.peg.12